chitin derivatives degradation in an organism or community that the file does not name
Subsystem of SRR22360822_bin.23 (ParkinsonLab/Chicken_microbiome), a genome-scale metabolic model of an organism or community that the file does not name. It holds 3 reactions and 2 genes.

1. N-Acetyl-D-glucosamine-6-phosphate amidohydrolase (rxn01484_c0), EC 3.5.1.25, 3.5.1.80
   H2O + N-Acetyl-D-glucosamine 6-phosphate → Acetate + D-Glucosamine phosphate  (cytosol)
   Genes: k141_152711_5110_4058

2. N-Acetyl-D-galactosamine 6-phosphate amidohydrolase (rxn03504_c0), EC 3.5.1.25, 3.5.1.80
   H2O + N-Acetyl-D-galactosamine 6-phosphate ⇌ Acetate + D-Galactosamine 6-phosphate  (cytosol)
   Genes: k141_152711_5110_4058

3. N-Acetyl-D-glucosamine 1-phosphate 1,6-phosphomutase (rxn01505_c0), EC 5.4.2.3, 2.7.5.2
   N-Acetyl-D-glucosamine 6-phosphate ⇌ N-Acetyl-D-glucosamine1-phosphate  (cytosol)
   Genes: k141_64724_2232_1018

Genes: k141_152711_5110_4058, k141_64724_2232_1018